One subsystem of Path2Models BMID000000141352, a genome-scale metabolic model of Eggerthella sp. (strain YY7918): 5 reactions and 2 genes.
The model assigns no subsystems; reactions are grouped by the KEGG pathway of their KEGG reaction, so a group may be only a fragment of its pathway. Arrows are two-way because the pipeline did not curate directions.

reaction | equation | compartment | EC | gene rule | PMID
4,4'-diapophytoene:FAD oxidoreductase | 15-cis-4,4'-diapophytoene + 3 FAD ⇌ all-trans-4,4'-diaponeurosporene + 3 FADH2 | intracellular | 1.3.8.2 | EGYY_04200 | -
4,4'-diapophytoene:FAD oxidoreductase | H(+) + all-trans-4,4'-diapolycopene + FADH2 ⇌ H(+) + all-trans-4,4'-diaponeurosporene + FAD | intracellular | 1.3.8.-, 1.3.8.2 | EGYY_04200 | -
Geranylgeranyl-diphosphate:geranylgeranyl-diphosphate geranylgeranyltransferase | 2 Geranylgeranyl diphosphate ⇌ diphosphate(3-) + (1R,2R,3R)-prephytoene diphosphate | intracellular | 2.5.1.32, 2.5.1.99 | EGYY_04210 | -
prephytoene diphosphate:geranylgeranyl-diphosphate geranylgeranyltransferase | diphosphate(3-) + 15-cis-phytoene ⇌ (1R,2R,3R)-prephytoene diphosphate | intracellular | 2.5.1.32 | EGYY_04210 | -
prephytoene diphosphate:geranylgeranyl-diphosphate geranylgeranyltransferase | diphosphate(3-) + all-trans-phytoene ⇌ (1R,2R,3R)-prephytoene diphosphate | intracellular | 2.5.1.32, 2.5.1.99 | EGYY_04210 | -

Genes: EGYY_04200, EGYY_04210

Subsystem: Carotenoid biosynthesis